Metabolic pathways - Setaria italica (foxtail millet) (part 2 of 12)
KEGG pathway sita01100
Organism: Setaria italica (foxtail millet) (Eukaryotes > Plants > Monocots > Grass family)
Genes are placed on KEGG's reference pathway by orthology. The organism may not use every step.

Monolignol biosynthesis, phenylalanine/tyrosine => monolignol (module M00039, complete in this genome)
5. p-Coumaroyl-CoA <=> 4-Hydroxycinnamyl aldehyde. 4-Hydroxycinnamyl aldehyde + CoA + NADP+ <=> p-Coumaroyl-CoA + NADPH + H+ (R01615, EC 1.2.1.44). Catalysed by cinnamoyl-CoA reductase: 101755442, 101756000, 101756805, 101757221, 101761894, 101763396, 101779528, 101784783, 101785020.
6. 4-Hydroxycinnamyl aldehyde <=> 4-Coumaryl alcohol. 4-Hydroxycinnamyl aldehyde + NADPH + H+ <=> 4-Coumaryl alcohol + NADP+ (R07437, EC 1.1.1.195). Catalysed by cinnamyl-alcohol dehydrogenase: 101756145, 101756551, 101757369, 101758441, 101769241, 101774322, 101774546, 101776008, 101781334, 101782190, 101786111.
7. From the product of step 4: p-Coumaroyl-CoA <=> 4-Coumaroylshikimate. p-Coumaroyl-CoA + Shikimate <=> CoA + 4-Coumaroylshikimate (R02416, EC 2.3.1.133). Catalysed by shikimate O-hydroxycinnamoyltransferase: 101753438, 101755357, 101760763, 101761166, 101766579, 101772566, 101772973, 101777158, 101777570, 101778570, 101778785.
8. 4-Coumaroylshikimate <=> 5-O-Caffeoylshikimic acid. 4-Coumaroylshikimate + [Reduced NADPH---hemoprotein reductase] + Oxygen <=> 5-O-Caffeoylshikimic acid + [Oxidized NADPH---hemoprotein reductase] + H2O (R06582, EC 1.14.14.96). Catalysed by 5-O-(4-coumaroyl)-D-quinate 3'-monooxygenase: 101771055.
9. 5-O-Caffeoylshikimic acid <=> Caffeoyl-CoA. 5-O-Caffeoylshikimic acid + CoA <=> Caffeoyl-CoA + Shikimate (R07433, EC 2.3.1.133). Catalysed by shikimate O-hydroxycinnamoyltransferase: 101753438, 101755357, 101760763, 101761166, 101766579, 101772566, 101772973, 101777158, 101777570, 101778570, 101778785.
10. Caffeoyl-CoA <=> Feruloyl-CoA. S-Adenosyl-L-methionine + Caffeoyl-CoA <=> S-Adenosyl-L-homocysteine + Feruloyl-CoA (R01942, EC 2.1.1.104). Catalysed by caffeoyl-CoA O-methyltransferase: 101780609.
11. Feruloyl-CoA <=> Coniferyl aldehyde. Coniferyl aldehyde + CoA + NADP+ <=> Feruloyl-CoA + NADPH + H+ (R02193, EC 1.2.1.44). Catalysed by cinnamoyl-CoA reductase: 101755442, 101756000, 101756805, 101757221, 101761894, 101763396, 101779528, 101784783, 101785020.
12. Coniferyl aldehyde <=> Coniferyl alcohol. Coniferyl alcohol + NADP+ <=> Coniferyl aldehyde + NADPH + H+ (R02593, EC 1.1.1.195). Catalysed by cinnamyl-alcohol dehydrogenase: 101756145, 101756551, 101757369, 101758441, 101769241, 101774322, 101774546, 101776008, 101781334, 101782190, 101786111.
13. From the product of step 11: Coniferyl aldehyde <=> 5-Hydroxyconiferaldehyde. Coniferyl aldehyde + NADPH + H+ + Oxygen <=> 5-Hydroxyconiferaldehyde + NADP+ + H2O (R06572, EC 1.14.13.-). Catalysed by ferulate-5-hydroxylase: 101770139.
14. 5-Hydroxyconiferaldehyde <=> Sinapoyl aldehyde. 5-Hydroxyconiferaldehyde + S-Adenosyl-L-methionine <=> Sinapoyl aldehyde + S-Adenosyl-L-homocysteine (R06576, EC 2.1.1.68). Catalysed by caffeic acid 3-O-methyltransferase / acetylserotonin O-methyltransferase / flavone 3'-O-methyltransferase: 101765311.
15. Sinapoyl aldehyde <=> Sinapyl alcohol. Sinapyl alcohol + NADP+ <=> Sinapoyl aldehyde + NADPH + H+ (R03918, EC 1.1.1.195). Catalysed by cinnamyl-alcohol dehydrogenase: 101756145, 101756551, 101757369, 101758441, 101769241, 101774322, 101774546, 101776008, 101781334, 101782190, 101786111.

Reductive pentose phosphate cycle (Calvin cycle) (module M00165, complete in this genome)
1. CO2 + D-Ribulose 1,5-bisphosphate <=> 3-Phospho-D-glycerate. D-Ribulose 1,5-bisphosphate + CO2 + H2O <=> 2 3-Phospho-D-glycerate (R00024, EC 4.1.1.39). Catalysed by ribulose-bisphosphate carboxylase large chain: 101756247, rbcL (19526795); ribulose-bisphosphate carboxylase small chain: 101763225, 101763632, 101763714, 101768366, 101768770, 101770259.
2. 3-Phospho-D-glycerate <=> 3-Phospho-D-glyceroyl phosphate. ATP + 3-Phospho-D-glycerate <=> ADP + 3-Phospho-D-glyceroyl phosphate (R01512, EC 2.7.2.3). Catalysed by phosphoglycerate kinase: 101754103, 101759360, 101765234, 101775268, 101785907.
3. 3-Phospho-D-glyceroyl phosphate <=> D-Glyceraldehyde 3-phosphate. D-Glyceraldehyde 3-phosphate + Orthophosphate + NAD+ <=> 3-Phospho-D-glyceroyl phosphate + NADH + H+ (R01061, EC 1.2.1.12). Catalysed by glyceraldehyde 3-phosphate dehydrogenase (phosphorylating): 101753287, 101763009, 101768835, 101785151. Alternatively: D-Glyceraldehyde 3-phosphate + Orthophosphate + NADP+ <=> 3-Phospho-D-glyceroyl phosphate + NADPH + H+ (R01063, EC 1.2.1.13). Catalysed by glyceraldehyde-3-phosphate dehydrogenase (NADP+) (phosphorylating): 101752582, 101774537.
4. D-Glyceraldehyde 3-phosphate <=> Glycerone phosphate (R01015, EC 5.3.1.1). Catalysed by triosephosphate isomerase (TIM): 101760718, 101773317, 101778953.
5. D-Glyceraldehyde 3-phosphate + Glycerone phosphate <=> D-Fructose 1,6-bisphosphate. D-Fructose 1,6-bisphosphate <=> Glycerone phosphate + D-Glyceraldehyde 3-phosphate (R01068, EC 4.1.2.13). Catalysed by fructose-bisphosphate aldolase, class I: 101754112, 101754815, 101756517, 101768485, 101771498, 101786189.
6. D-Fructose 1,6-bisphosphate <=> D-Fructose 6-phosphate. D-Fructose 1,6-bisphosphate + H2O <=> D-Fructose 6-phosphate + Orthophosphate (R00762, EC 3.1.3.11). Catalysed by fructose-1,6-bisphosphatase I: 101755852, 101756186, 101770545, 101775263.
7. D-Fructose 6-phosphate + D-Glyceraldehyde 3-phosphate <=> D-Erythrose 4-phosphate + D-Xylulose 5-phosphate (R01067, EC 2.2.1.1). Catalysed by transketolase: 101762694, 101763911, 101776231.
8. D-Erythrose 4-phosphate + Glycerone phosphate <=> Sedoheptulose 1,7-bisphosphate. Sedoheptulose 1,7-bisphosphate <=> Glycerone phosphate + D-Erythrose 4-phosphate (R01829, EC 4.1.2.13). Catalysed by fructose-bisphosphate aldolase, class I: 101754112, 101754815, 101756517, 101768485, 101771498, 101786189.
9. From the product of step 7: D-Erythrose 4-phosphate + D-Fructose 6-phosphate <=> Sedoheptulose 7-phosphate + D-Glyceraldehyde 3-phosphate. Sedoheptulose 7-phosphate + D-Glyceraldehyde 3-phosphate <=> D-Erythrose 4-phosphate + D-Fructose 6-phosphate (R08575, EC 2.2.1.2). Catalysed by transaldolase: 101753964, 101775035.
10. From the product of step 8: Sedoheptulose 1,7-bisphosphate <=> Sedoheptulose 7-phosphate. Sedoheptulose 1,7-bisphosphate + H2O <=> Sedoheptulose 7-phosphate + Orthophosphate (R01845, EC 3.1.3.37). Catalysed by sedoheptulose-bisphosphatase: 101753539.
11. Sedoheptulose 7-phosphate + D-Glyceraldehyde 3-phosphate <=> D-Ribose 5-phosphate + D-Xylulose 5-phosphate (R01641, EC 2.2.1.1). Catalysed by transketolase: 101762694, 101763911, 101776231.
12. D-Ribose 5-phosphate <=> D-Ribulose 5-phosphate (R01056, EC 5.3.1.6). Catalysed by ribose 5-phosphate isomerase A: 101761721, 101772761, 101777690, 101784778.
13. From the product of step 11: D-Xylulose 5-phosphate <=> D-Ribulose 5-phosphate. D-Ribulose 5-phosphate <=> D-Xylulose 5-phosphate (R01529, EC 5.1.3.1). Catalysed by ribulose-phosphate 3-epimerase: 101768734, 101774062.
14. D-Ribulose 5-phosphate <=> D-Ribulose 1,5-bisphosphate. ATP + D-Ribulose 5-phosphate <=> ADP + D-Ribulose 1,5-bisphosphate (R01523, EC 2.7.1.19). Catalysed by phosphoribulokinase: 101762778, 101764636.

Citrate cycle (TCA cycle, Krebs cycle) (module M00009, complete in this genome)
1. Acetyl-CoA + Oxaloacetate <=> Citrate. Citrate + CoA <=> Acetyl-CoA + H2O + Oxaloacetate (R00351, EC 2.3.3.1). Catalysed by citrate synthase: 101771119, 101786364.
2. Citrate <=> Isocitrate. Citrate <=> cis-Aconitate + H2O (R01325, EC 4.2.1.3). Catalysed by aconitate hydratase: 101753164, 101758928. Then: Isocitrate <=> cis-Aconitate + H2O (R01900, EC 4.2.1.3). Catalysed by aconitate hydratase: 101753164, 101758928. Alternatively: Citrate <=> Isocitrate (R01324, EC 4.2.1.3). Catalysed by aconitate hydratase: 101753164, 101758928.
3. Isocitrate <=> 2-Oxoglutarate. Isocitrate + NADP+ <=> Oxalosuccinate + NADPH + H+ (R01899, EC 1.1.1.42). Catalysed by isocitrate dehydrogenase: 101764125, 101772045, 101783737. Then: Oxalosuccinate <=> 2-Oxoglutarate + CO2 (R00268, EC 1.1.1.42). Catalysed by isocitrate dehydrogenase: 101764125, 101772045, 101783737. Alternatively: Isocitrate + NADP+ <=> 2-Oxoglutarate + CO2 + NADPH + H+ (R00267, EC 1.1.1.42). Catalysed by isocitrate dehydrogenase: 101764125, 101772045, 101783737. Alternatively: Isocitrate + NAD+ <=> 2-Oxoglutarate + CO2 + NADH + H+ (R00709, EC 1.1.1.41). Catalysed by isocitrate dehydrogenase (NAD+): 101754268, 101771779, 101780948.
4. 2-Oxoglutarate + Enzyme N6-(lipoyl)lysine => [Dihydrolipoyllysine-residue succinyltransferase] S-succinyldihydrolipoyllysine. 2-Oxoglutarate + Thiamin diphosphate <=> 3-Carboxy-1-hydroxypropyl-ThPP + CO2 (R00621, EC 1.2.4.2). Catalysed by 2-oxoglutarate dehydrogenase E1 component: 101761972, 101773722. Then: 3-Carboxy-1-hydroxypropyl-ThPP + Enzyme N6-(lipoyl)lysine <=> [Dihydrolipoyllysine-residue succinyltransferase] S-succinyldihydrolipoyllysine + Thiamin diphosphate (R03316, EC 1.2.4.2). Catalysed by 2-oxoglutarate dehydrogenase E1 component: 101761972, 101773722. Alternatively: 2-Oxoglutarate + Enzyme N6-(lipoyl)lysine <=> [Dihydrolipoyllysine-residue succinyltransferase] S-succinyldihydrolipoyllysine + CO2 (R01700, EC 1.2.4.2). Catalysed by 2-oxoglutarate dehydrogenase E1 component: 101761972, 101773722.
5. [Dihydrolipoyllysine-residue succinyltransferase] S-succinyldihydrolipoyllysine => Succinyl-CoA + Enzyme N6-(dihydrolipoyl)lysine. Succinyl-CoA + Enzyme N6-(dihydrolipoyl)lysine <=> CoA + [Dihydrolipoyllysine-residue succinyltransferase] S-succinyldihydrolipoyllysine (R02570, EC 2.3.1.61). Catalysed by 2-oxoglutarate dehydrogenase E2 component (dihydrolipoamide succinyltransferase): 101780606, 101786489.
6. Enzyme N6-(dihydrolipoyl)lysine <=> Enzyme N6-(lipoyl)lysine. Enzyme N6-(dihydrolipoyl)lysine + NAD+ <=> Enzyme N6-(lipoyl)lysine + NADH + H+ (R07618, EC 1.8.1.4). Catalysed by dihydrolipoyl dehydrogenase: 101756978, 101760312, 101763461, 101769227.
7. Succinyl-CoA <=> Succinate. GTP + Succinate + CoA <=> GDP + Orthophosphate + Succinyl-CoA (R00432, EC 6.2.1.4). Catalysed by succinyl-CoA synthetase alpha subunit: 101759813; succinyl-CoA synthetase beta subunit: 101772328. Alternatively: ITP + Succinate + CoA <=> IDP + Orthophosphate + Succinyl-CoA (R00727, EC 6.2.1.4). Catalysed by succinyl-CoA synthetase alpha subunit: 101759813; succinyl-CoA synthetase beta subunit: 101772328.
8. Succinate <=> Fumarate. Quinone + Succinate <=> Hydroquinone + Fumarate (R02164, EC 1.3.5.1). Catalysed by succinate dehydrogenase (ubiquinone) flavoprotein subunit: 101755114, 101772737; succinate dehydrogenase (ubiquinone) iron-sulfur subunit: 101773865, 101774368; succinate dehydrogenase (ubiquinone) cytochrome b560 subunit: 101764948; succinate dehydrogenase (ubiquinone) subunit 4: 101753776.
9. Fumarate <=> (S)-Malate. (S)-Malate <=> Fumarate + H2O (R01082, EC 4.2.1.2). Catalysed by fumarate hydratase, class II: 101784576.
10. (S)-Malate <=> Oxaloacetate. (S)-Malate + NAD+ <=> Oxaloacetate + NADH + H+ (R00342, EC 1.1.1.37). Catalysed by malate dehydrogenase: 101760275, 101765343; malate dehydrogenase: 101760979, 101761852, 101771167, 101771269, 101772404, 101775144, 101779301.

Tocopherol/tocotorienol biosynthesis, homogentisate + phytyl/geranylgeranyl-PP => tocopherol/tocotorienol (module M00112, complete in this genome)
1. Phytyl diphosphate + Homogentisate <=> 2-Methyl-6-phytylquinol. Phytyl diphosphate + Homogentisate <=> 2-Methyl-6-phytylquinol + Diphosphate + CO2 (R07500, EC 2.5.1.115). Catalysed by homogentisate phytyltransferase / homogentisate geranylgeranyltransferase: 101759318, 101784031.
2. 2-Methyl-6-phytylquinol <=> 2,3-Dimethyl-5-phytylquinol. 2-Methyl-6-phytylquinol + S-Adenosyl-L-methionine <=> 2,3-Dimethyl-5-phytylquinol + S-Adenosyl-L-homocysteine (R07501, EC 2.1.1.295). Catalysed by MPBQ/MSBQ methyltransferase: 101777009.
3. 2,3-Dimethyl-5-phytylquinol <=> gamma-Tocopherol (R07502, EC 5.5.1.24). Catalysed by tocopherol cyclase: 101764913.
4. gamma-Tocopherol <=> alpha-Tocopherol. S-Adenosyl-L-methionine + gamma-Tocopherol <=> S-Adenosyl-L-homocysteine + alpha-Tocopherol (R07236, EC 2.1.1.95). Catalysed by tocopherol O-methyltransferase: 101778567.
5. From the product of step 1: 2-Methyl-6-phytylquinol <=> delta-Tocopherol (R07503, EC 5.5.1.24). Catalysed by tocopherol cyclase: 101764913.
6. delta-Tocopherol <=> beta-Tocopherol. delta-Tocopherol + S-Adenosyl-L-methionine <=> beta-Tocopherol + S-Adenosyl-L-homocysteine (R07504, EC 2.1.1.95). Catalysed by tocopherol O-methyltransferase: 101778567.
7. From the substrate of step 1: Geranylgeranyl diphosphate + Homogentisate <=> 6-Geranylgeranyl-2-methylbenzene-1,4-diol. Geranylgeranyl diphosphate + Homogentisate <=> Diphosphate + 6-Geranylgeranyl-2-methylbenzene-1,4-diol + CO2 (R10708, EC 2.5.1.116). Catalysed by homogentisate phytyltransferase / homogentisate geranylgeranyltransferase: 101759318, 101784031.
8. 6-Geranylgeranyl-2-methylbenzene-1,4-diol <=> 6-Geranylgeranyl-2,3-dimethylbenzene-1,4-diol. S-Adenosyl-L-methionine + 6-Geranylgeranyl-2-methylbenzene-1,4-diol <=> S-Adenosyl-L-homocysteine + 6-Geranylgeranyl-2,3-dimethylbenzene-1,4-diol (R10710, EC 2.1.1.295). Catalysed by MPBQ/MSBQ methyltransferase: 101777009.
9. 6-Geranylgeranyl-2,3-dimethylbenzene-1,4-diol <=> gamma-Tocotrienol. gamma-Tocotrienol <=> 6-Geranylgeranyl-2,3-dimethylbenzene-1,4-diol (R10624, EC 5.5.1.24). Catalysed by tocopherol cyclase: 101764913.
10. gamma-Tocotrienol <=> alpha-Tocotrienol. S-Adenosyl-L-methionine + gamma-Tocotrienol <=> S-Adenosyl-L-homocysteine + alpha-Tocotrienol (R10491, EC 2.1.1.95). Catalysed by tocopherol O-methyltransferase: 101778567.
11. From the product of step 7: 6-Geranylgeranyl-2-methylbenzene-1,4-diol <=> delta-Tocotrienol. delta-Tocotrienol <=> 6-Geranylgeranyl-2-methylbenzene-1,4-diol (R10623, EC 5.5.1.24). Catalysed by tocopherol cyclase: 101764913.
12. delta-Tocotrienol <=> beta-Tocotrienol. S-Adenosyl-L-methionine + delta-Tocotrienol <=> S-Adenosyl-L-homocysteine + beta-Tocotrienol (R10492, EC 2.1.1.95). Catalysed by tocopherol O-methyltransferase: 101778567.

Tetrahydrofolate biosynthesis, GTP => THF (module M00126, complete in this genome)
1. GTP <=> Formamidopyrimidine nucleoside triphosphate. GTP + H2O <=> Formamidopyrimidine nucleoside triphosphate (R00428, EC 3.5.4.16). Catalysed by GTP cyclohydrolase IA: 101777539.
2. Formamidopyrimidine nucleoside triphosphate <=> 2,5-Diaminopyrimidine nucleoside triphosphate. Formamidopyrimidine nucleoside triphosphate + H2O <=> 2,5-Diaminopyrimidine nucleoside triphosphate + Formate (R05046, EC 3.5.4.16). Catalysed by GTP cyclohydrolase IA: 101777539.
3. 2,5-Diaminopyrimidine nucleoside triphosphate <=> 2,5-Diamino-6-(5'-triphosphoryl-3',4'-trihydroxy-2'-oxopentyl)-amino-4-oxopyrimidine (R05048, EC 3.5.4.16). Catalysed by GTP cyclohydrolase IA: 101777539.
4. 2,5-Diamino-6-(5'-triphosphoryl-3',4'-trihydroxy-2'-oxopentyl)-amino-4-oxopyrimidine <=> 7,8-Dihydroneopterin 3'-triphosphate. 7,8-Dihydroneopterin 3'-triphosphate + H2O <=> 2,5-Diamino-6-(5'-triphosphoryl-3',4'-trihydroxy-2'-oxopentyl)-amino-4-oxopyrimidine (R04639, EC 3.5.4.16). Catalysed by GTP cyclohydrolase IA: 101777539.
5. 7,8-Dihydroneopterin 3'-triphosphate <=> Dihydroneopterin phosphate. Reaction R04638. No gene is listed for this step.
6. Dihydroneopterin phosphate <=> 7,8-Dihydroneopterin. Reaction R04621. No gene is listed for this step.
- Alternative to steps 5-6: 7,8-Dihydroneopterin 3'-triphosphate <=> 7,8-Dihydroneopterin. 7,8-Dihydroneopterin 3'-triphosphate + 3 H2O <=> 7,8-Dihydroneopterin + 3 Orthophosphate (R04620, EC 3.1.3.1). Catalysed by alkaline phosphatase D: 101762485.
7. 7,8-Dihydroneopterin <=> 6-(Hydroxymethyl)-7,8-dihydropterin. 7,8-Dihydroneopterin <=> Glycolaldehyde + 6-(Hydroxymethyl)-7,8-dihydropterin (R03504, EC 4.1.2.25). Catalysed by 7,8-dihydroneopterin aldolase/epimerase/oxygenase: 101767252, 101773590.
8. 6-(Hydroxymethyl)-7,8-dihydropterin <=> 6-Hydroxymethyl-7,8-dihydropterin diphosphate. ATP + 6-(Hydroxymethyl)-7,8-dihydropterin <=> AMP + 6-Hydroxymethyl-7,8-dihydropterin diphosphate (R03503, EC 2.7.6.3). Catalysed by 2-amino-4-hydroxy-6-hydroxymethyldihydropteridine diphosphokinase / dihydropteroate synthase: 101770243, 101784334.
9. From the product of step 7: 6-(Hydroxymethyl)-7,8-dihydropterin <=> Dihydropteroate. 6-(Hydroxymethyl)-7,8-dihydropterin + 4-Aminobenzoate <=> Dihydropteroate + H2O (R03066, EC 2.5.1.15). Catalysed by 2-amino-4-hydroxy-6-hydroxymethyldihydropteridine diphosphokinase / dihydropteroate synthase: 101770243, 101784334.
10. From the product of step 8: 6-Hydroxymethyl-7,8-dihydropterin diphosphate <=> Dihydropteroate. 6-Hydroxymethyl-7,8-dihydropterin diphosphate + 4-Aminobenzoate <=> Diphosphate + Dihydropteroate (R03067, EC 2.5.1.15). Catalysed by 2-amino-4-hydroxy-6-hydroxymethyldihydropteridine diphosphokinase / dihydropteroate synthase: 101770243, 101784334.
11. Dihydropteroate <=> Dihydrofolate. ATP + Dihydropteroate + L-Glutamate <=> ADP + Orthophosphate + Dihydrofolate (R02237, EC 6.3.2.12, 6.3.2.17). Catalysed by folylpolyglutamate synthase: 101759990, 101783523; dihydrofolate synthase: 101772222.
12. Dihydrofolate <=> Tetrahydrofolate. Tetrahydrofolate + NAD+ <=> Dihydrofolate + NADH + H+ (R00936, EC 1.5.1.3). Catalysed by dihydrofolate reductase / thymidylate synthase: 101772369, 101778216. Alternatively: Tetrahydrofolate + NADP+ <=> Dihydrofolate + NADPH + H+ (R00939, EC 1.5.1.3). Catalysed by dihydrofolate reductase / thymidylate synthase: 101772369, 101778216.

Pentose phosphate pathway (Pentose phosphate cycle) (module M00004, complete in this genome)
1. beta-D-Glucose 6-phosphate <=> D-Glucono-1,5-lactone 6-phosphate. beta-D-Glucose 6-phosphate + NADP+ <=> D-Glucono-1,5-lactone 6-phosphate + NADPH + H+ (R02736, EC 1.1.1.363, 1.1.1.49). Catalysed by glucose-6-phosphate 1-dehydrogenase: 101761612, 101767719, 101771022, 101778188, 101783950. Alternatively: beta-D-Glucose 6-phosphate + NAD+ <=> D-Glucono-1,5-lactone 6-phosphate + NADH + H+ (R10907, EC 1.1.1.363). Catalysed by glucose-6-phosphate 1-dehydrogenase: 101761612, 101767719, 101771022, 101778188, 101783950.
2. D-Glucono-1,5-lactone 6-phosphate <=> 6-Phospho-D-gluconate. D-Glucono-1,5-lactone 6-phosphate + H2O <=> 6-Phospho-D-gluconate (R02035, EC 3.1.1.31). Catalysed by 6-phosphogluconolactonase: 101757563, 101757896, 101773032, 101779406.
3. 6-Phospho-D-gluconate <=> D-Ribulose 5-phosphate. 6-Phospho-D-gluconate + NADP+ <=> D-Ribulose 5-phosphate + CO2 + NADPH + H+ (R01528, EC 1.1.1.44). Catalysed by 6-phosphogluconate dehydrogenase: 101779163, 101779232, 101785640. Alternatively: 6-Phospho-D-gluconate + NAD+ <=> D-Ribulose 5-phosphate + CO2 + NADH + H+ (R10221, EC 1.1.1.343). Catalysed by 6-phosphogluconate dehydrogenase: 101779163, 101779232, 101785640.
4. D-Ribulose 5-phosphate <=> D-Xylulose 5-phosphate. Reaction R01529 (101768734, 101774062), as in step 13 of module M00165.
5. From the product of step 3: D-Ribulose 5-phosphate <=> D-Ribose 5-phosphate. Reaction R01056 (101761721, 101772761, 101777690, 101784778), as in step 12 of module M00165.
6. D-Ribose 5-phosphate + D-Xylulose 5-phosphate <=> Sedoheptulose 7-phosphate + D-Glyceraldehyde 3-phosphate. Reaction R01641 (101762694, 101763911, 101776231), as in step 11 of module M00165.
7. Sedoheptulose 7-phosphate + D-Glyceraldehyde 3-phosphate <=> D-Erythrose 4-phosphate + D-Fructose 6-phosphate. Reaction R08575 (101753964, 101775035), as in step 9 of module M00165.
8. D-Erythrose 4-phosphate + D-Xylulose 5-phosphate <=> D-Fructose 6-phosphate + D-Glyceraldehyde 3-phosphate. Reaction R01067 (101762694, 101763911, 101776231), as in step 7 of module M00165.
9. D-Fructose 6-phosphate <=> alpha-D-Glucose 6-phosphate. alpha-D-Glucose 6-phosphate <=> D-Fructose 6-phosphate (R13199, EC 5.3.1.9). Catalysed by glucose-6-phosphate isomerase: 101754303, 101781146.
10. alpha-D-Glucose 6-phosphate <=> beta-D-Glucose 6-phosphate (R02739, EC 5.1.3.15, 5.3.1.9). Catalysed by glucose-6-phosphate 1-epimerase: 101754966, 101756144, 101759836, 101763158, 101771518, 101779092, 101779147; glucose-6-phosphate isomerase: 101754303, 101781146.

Valine/isoleucine biosynthesis, pyruvate => valine / 2-oxobutanoate => isoleucine (module M00019, complete in this genome)
1. Pyruvate <=> (S)-2-Acetolactate. (S)-2-Acetolactate + CO2 <=> 2 Pyruvate (R00226, EC 2.2.1.6). Catalysed by acetolactate synthase I/II/III large subunit: 101778558; acetolactate synthase I/III small subunit: 101762530, 101771128.
2. (S)-2-Acetolactate <=> 3-Hydroxy-3-methyl-2-oxobutanoic acid (R05071, EC 1.1.1.86). Catalysed by ketol-acid reductoisomerase: 101766659, 101781570.
3. 3-Hydroxy-3-methyl-2-oxobutanoic acid => (R)-2,3-Dihydroxy-3-methylbutanoate. (R)-2,3-Dihydroxy-3-methylbutanoate + NADP+ <=> 3-Hydroxy-3-methyl-2-oxobutanoic acid + NADPH + H+ (R04440, EC 1.1.1.86). Catalysed by ketol-acid reductoisomerase: 101766659, 101781570.
- Alternative to steps 2-3: (S)-2-Acetolactate => (R)-2,3-Dihydroxy-3-methylbutanoate. (R)-2,3-Dihydroxy-3-methylbutanoate + NADP+ <=> (S)-2-Acetolactate + NADPH + H+ (R04439, EC 1.1.1.86). Catalysed by ketol-acid reductoisomerase: 101766659, 101781570.
4. (R)-2,3-Dihydroxy-3-methylbutanoate <=> 3-Methyl-2-oxobutanoic acid. (R)-2,3-Dihydroxy-3-methylbutanoate <=> 3-Methyl-2-oxobutanoic acid + H2O (R04441, EC 4.2.1.9). Catalysed by dihydroxy-acid dehydratase: 101783283.
5. 3-Methyl-2-oxobutanoic acid <=> L-Valine. L-Valine + 2-Oxoglutarate <=> 3-Methyl-2-oxobutanoic acid + L-Glutamate (R01214, EC 2.6.1.42). Catalysed by branched-chain amino acid aminotransferase: 101762712, 101764742, 101776890, 101783509, 101784788.
6. New starting compound: 2-Oxobutanoate <=> (S)-2-Aceto-2-hydroxybutanoate. Pyruvate + 2-Oxobutanoate <=> (S)-2-Aceto-2-hydroxybutanoate + CO2 (R08648, EC 2.2.1.6). Catalysed by acetolactate synthase I/II/III large subunit: 101778558; acetolactate synthase I/III small subunit: 101762530, 101771128.
7. (S)-2-Aceto-2-hydroxybutanoate <=> (R)-3-Hydroxy-3-methyl-2-oxopentanoate (R05069, EC 1.1.1.86). Catalysed by ketol-acid reductoisomerase: 101766659, 101781570.
8. (R)-3-Hydroxy-3-methyl-2-oxopentanoate => (R)-2,3-Dihydroxy-3-methylpentanoate. (R)-2,3-Dihydroxy-3-methylpentanoate + NADP+ <=> (R)-3-Hydroxy-3-methyl-2-oxopentanoate + NADPH + H+ (R05068, EC 1.1.1.86). Catalysed by ketol-acid reductoisomerase: 101766659, 101781570.
9. (R)-2,3-Dihydroxy-3-methylpentanoate <=> (S)-3-Methyl-2-oxopentanoic acid. (R)-2,3-Dihydroxy-3-methylpentanoate <=> (S)-3-Methyl-2-oxopentanoic acid + H2O (R05070, EC 4.2.1.9). Catalysed by dihydroxy-acid dehydratase: 101783283.
10. (S)-3-Methyl-2-oxopentanoic acid <=> L-Isoleucine. L-Isoleucine + 2-Oxoglutarate <=> (S)-3-Methyl-2-oxopentanoic acid + L-Glutamate (R02199, EC 2.6.1.42). Catalysed by branched-chain amino acid aminotransferase: 101762712, 101764742, 101776890, 101783509, 101784788.

Glycolysis (Embden-Meyerhof pathway), glucose => pyruvate (module M00001, complete in this genome)
1. alpha-D-Glucose <=> alpha-D-Glucose 6-phosphate. ATP + alpha-D-Glucose <=> ADP + alpha-D-Glucose 6-phosphate (R01786, EC 2.7.1.1). Catalysed by hexokinase: 101754626, 101756109, 101765641, 101775414, 101778098, 101784144.
2. alpha-D-Glucose 6-phosphate <=> D-Fructose 6-phosphate. Reaction R13199 (101754303, 101781146), as in step 9 of module M00004.
3. D-Fructose 6-phosphate <=> D-Fructose 1,6-bisphosphate. ATP + D-Fructose 6-phosphate <=> ADP + D-Fructose 1,6-bisphosphate (R00756, EC 2.7.1.11). Catalysed by 6-phosphofructokinase 1: 101756322, 101756917, 101762411, 101768461, 101769871, 101778700, 101780059, 101780397, 101781108.
4. D-Fructose 1,6-bisphosphate <=> Glycerone phosphate + D-Glyceraldehyde 3-phosphate. Reaction R01068 (101754112, 101754815, 101756517, 101768485, 101771498, 101786189), as in step 5 of module M00165.
5. Glycerone phosphate <=> D-Glyceraldehyde 3-phosphate. Reaction R01015 (101760718, 101773317, 101778953), as in step 4 of module M00165.
6. D-Glyceraldehyde 3-phosphate <=> 3-Phospho-D-glyceroyl phosphate. Reaction R01061 (101753287, 101763009, 101768835, 101785151), as in step 3 of module M00165. Alternatively: Reaction R01063 (101752582, 101774537), as in step 3 of module M00165.
7. 3-Phospho-D-glyceroyl phosphate <=> 3-Phospho-D-glycerate. Reaction R01512 (101754103, 101759360, 101765234, 101775268, 101785907), as in step 2 of module M00165.
8. 3-Phospho-D-glycerate <=> 2-Phospho-D-glycerate. 2-Phospho-D-glycerate <=> 3-Phospho-D-glycerate (R01518, EC 5.4.2.11, 5.4.2.12). Catalysed by 2,3-bisphosphoglycerate-dependent phosphoglycerate mutase: 101776203, 101779248; 2,3-bisphosphoglycerate-independent phosphoglycerate mutase: 101763813, 101771740; 2,3-bisphosphoglycerate-dependent phosphoglycerate mutase: 101755364, 101755772, 101756171, 101756845, 101757916, 101758612, 101773294, 101775634, 101781831, 101782231.
9. 2-Phospho-D-glycerate <=> Phosphoenolpyruvate. 2-Phospho-D-glycerate <=> Phosphoenolpyruvate + H2O (R00658, EC 4.2.1.11). Catalysed by enolase 1/2/3: 101769604, 101773509, 101781167, 101781858.
10. Phosphoenolpyruvate <=> Pyruvate. ATP + Pyruvate <=> ADP + Phosphoenolpyruvate (R00200, EC 2.7.1.40). Catalysed by pyruvate kinase: 101758684, 101759427, 101760769, 101768352, 101769458, 101769537, 101769727, 101780488, 101781368, 101782013, 101784708, 105913521.

Lycopene biosynthesis, geranylgeranyl-PP => lycopene (module M00097, complete in this genome)
1. Geranylgeranyl diphosphate <=> Prephytoene diphosphate. 2 Geranylgeranyl diphosphate <=> Diphosphate + Prephytoene diphosphate (R02065, EC 2.5.1.32). Catalysed by 15-cis-phytoene synthase: 101756152, 101759707, 101786849.
2. Prephytoene diphosphate <=> 15-cis-Phytoene. Prephytoene diphosphate <=> Diphosphate + 15-cis-Phytoene (R04218, EC 2.5.1.32). Catalysed by 15-cis-phytoene synthase: 101756152, 101759707, 101786849.
3. 15-cis-Phytoene <=> 15,9'-dicis-Phytofluene. 15-cis-Phytoene + Plastoquinone <=> 15,9'-dicis-Phytofluene + Plastoquinol (R09653, EC 1.3.5.5). Catalysed by 15-cis-phytoene desaturase: 101771481.
4. 15,9'-dicis-Phytofluene <=> 9,15,9'-tricis-zeta-Carotene. 15,9'-dicis-Phytofluene + Plastoquinone <=> 9,15,9'-tricis-zeta-Carotene + Plastoquinol (R09654, EC 1.3.5.5). Catalysed by 15-cis-phytoene desaturase: 101771481.
5. 9,15,9'-tricis-zeta-Carotene <=> 9,9'-dicis-zeta-Carotene (R09655, EC 5.2.1.12). Catalysed by zeta-carotene isomerase: 101783502.
6. 9,9'-dicis-zeta-Carotene <=> 7,9,9'-tricis-Neurosporene. 9,9'-dicis-zeta-Carotene + Quinone <=> 7,9,9'-tricis-Neurosporene + Hydroquinone (R09656, EC 1.3.5.6). Catalysed by zeta-carotene desaturase: 101786776.
7. 7,9,9'-tricis-Neurosporene <=> 7,9,7',9'-tetracis-Lycopene. 7,9,9'-tricis-Neurosporene + Quinone <=> 7,9,7',9'-tetracis-Lycopene + Hydroquinone (R09658, EC 1.3.5.6). Catalysed by zeta-carotene desaturase: 101786776.
8. 7,9,7',9'-tetracis-Lycopene <=> Lycopene (R07512, EC 5.2.1.13). Catalysed by prolycopene isomerase: 101781301.
9. From the product of step 2: 15-cis-Phytoene <=> all-trans-Phytofluene. Reaction R09692. No gene is listed for this step.
10. all-trans-Phytofluene <=> all-trans-zeta-Carotene. all-trans-Phytofluene + Acceptor <=> all-trans-zeta-Carotene + Reduced acceptor (R04787, EC 1.3.5.5). Catalysed by 15-cis-phytoene desaturase: 101771481.
11. all-trans-zeta-Carotene <=> all-trans-Neurosporene. all-trans-zeta-Carotene + Reduced acceptor + Oxygen <=> all-trans-Neurosporene + 2 H2O + Acceptor (R04798, EC 1.3.5.6). Catalysed by zeta-carotene desaturase: 101786776.
12. all-trans-Neurosporene <=> Lycopene. all-trans-Neurosporene + Reduced acceptor + Oxygen <=> Lycopene + Acceptor + 2 H2O (R04800, EC 1.3.5.6). Catalysed by zeta-carotene desaturase: 101786776.

Photorespiration (module M00532, complete in this genome)
1. D-Ribulose 1,5-bisphosphate <=> 2-Phosphoglycolate + 3-Phospho-D-glycerate. D-Ribulose 1,5-bisphosphate + Oxygen <=> 3-Phospho-D-glycerate + 2-Phosphoglycolate (R03140, EC 4.1.1.39). Catalysed by ribulose-bisphosphate carboxylase large chain: 101756247, rbcL; ribulose-bisphosphate carboxylase small chain: 101763225, 101763632, 101763714, 101768366, 101768770, 101770259.
2. 2-Phosphoglycolate <=> Glycolate. 2-Phosphoglycolate + H2O <=> Glycolate + Orthophosphate (R01334, EC 3.1.3.18). Catalysed by phosphoglycolate phosphatase: 101760467, 101783973.
3. Glycolate + Oxygen <=> Glyoxylate + Hydrogen peroxide (R00475, EC 1.1.3.15). Catalysed by (S)-2-hydroxy-acid oxidase: 101764130, 101764932, 101765752, 101770781, 101771416, 101773478.
4. Hydrogen peroxide => Oxygen. 2 Hydrogen peroxide <=> Oxygen + 2 H2O (R00009, EC 1.11.1.6). Catalysed by catalase: 101775718, 101779870, 101780682.
5. From the product of step 3: Glyoxylate + L-Glutamate <=> 2-Oxoglutarate + Glycine. Glycine + 2-Oxoglutarate <=> Glyoxylate + L-Glutamate (R00372, EC 2.6.1.4, 2.6.1.44). Catalysed by alanine-glyoxylate transaminase / (R)-3-amino-2-methylpropionate-pyruvate transaminase: 101763794, 101780905, 101784978; alanine-glyoxylate transaminase / serine-glyoxylate transaminase / serine-pyruvate transaminase: 101766283; glutamate--glyoxylate aminotransferase: 101767913.
- Alternative to step 5: Glyoxylate <=> Glycine. L-Alanine + Glyoxylate <=> Pyruvate + Glycine (R00369, EC 2.6.1.44). Catalysed by alanine-glyoxylate transaminase / (R)-3-amino-2-methylpropionate-pyruvate transaminase: 101763794, 101780905, 101784978; alanine-glyoxylate transaminase / serine-glyoxylate transaminase / serine-pyruvate transaminase: 101766283; glutamate--glyoxylate aminotransferase: 101767913.
6. Glycine <=> L-Serine. 5,10-Methylenetetrahydrofolate + Glycine + H2O <=> Tetrahydrofolate + L-Serine (R00945, EC 2.1.2.1). Catalysed by glycine hydroxymethyltransferase: 101758360, 101759206, 101760495, 101774894, 101783340.
7. L-Serine + Glyoxylate <=> Hydroxypyruvate + Glycine (R00588, EC 2.6.1.45). Catalysed by alanine-glyoxylate transaminase / serine-glyoxylate transaminase / serine-pyruvate transaminase: 101766283.
8. Hydroxypyruvate <=> D-Glycerate. D-Glycerate + NAD+ <=> Hydroxypyruvate + NADH + H+ (R01388, EC 1.1.1.29, 1.1.1.81). Catalysed by glycerate dehydrogenase: 101756516; glyoxylate/hydroxypyruvate reductase: 101765621, 101772891, 101779408, 101780206, 101780600. Alternatively: D-Glycerate + NADP+ <=> Hydroxypyruvate + NADPH + H+ (R01392, EC 1.1.1.79, 1.1.1.81). Catalysed by glyoxylate/hydroxypyruvate reductase: 101765621, 101772891, 101779408, 101780206, 101780600; glyoxylate/succinic semialdehyde reductase: 101752734, 101778018.
9. D-Glycerate <=> 3-Phospho-D-glycerate. ATP + D-Glycerate <=> ADP + 3-Phospho-D-glycerate (R01514, EC 2.7.1.31). Catalysed by D-glycerate 3-kinase: 101754874, 101787006.
10. From the product of step 7: Glycine <=> Ammonia. Glycine + Tetrahydrofolate + NAD+ <=> 5,10-Methylenetetrahydrofolate + Ammonia + CO2 + NADH + H+ (R01221, EC 1.4.1.27). Catalysed by glycine cleavage system P protein (glycine dehydrogenase): 101783792; dihydrolipoyl dehydrogenase: 101756978, 101760312, 101763461, 101769227; glycine cleavage system T protein (aminomethyltransferase): 101773028; glycine cleavage system H protein: 101756656, 101763998, 101766600.

De novo purine biosynthesis, PRPP + glutamine => IMP (module M00048, complete in this genome)
1. 5-Phospho-alpha-D-ribose 1-diphosphate + L-Glutamine <=> 5-Phosphoribosylamine. 5-Phosphoribosylamine + Diphosphate + L-Glutamate <=> L-Glutamine + 5-Phospho-alpha-D-ribose 1-diphosphate + H2O (R01072, EC 2.4.2.14). Catalysed by amidophosphoribosyltransferase: 101769583, 101770180.
2. 5-Phosphoribosylamine <=> 5'-Phosphoribosylglycinamide. ATP + 5-Phosphoribosylamine + Glycine <=> ADP + Orthophosphate + 5'-Phosphoribosylglycinamide (R04144, EC 6.3.4.13). Catalysed by phosphoribosylamine---glycine ligase: 101756994.
3. 5'-Phosphoribosylglycinamide <=> 5'-Phosphoribosyl-N-formylglycinamide. 10-Formyltetrahydrofolate + 5'-Phosphoribosylglycinamide <=> Tetrahydrofolate + 5'-Phosphoribosyl-N-formylglycinamide (R04325, EC 2.1.2.2). Catalysed by phosphoribosylglycinamide formyltransferase: 101763453.
4. 5'-Phosphoribosyl-N-formylglycinamide <=> 2-(Formamido)-N1-(5'-phosphoribosyl)acetamidine. ATP + 5'-Phosphoribosyl-N-formylglycinamide + L-Glutamine + H2O <=> ADP + Orthophosphate + 2-(Formamido)-N1-(5'-phosphoribosyl)acetamidine + L-Glutamate (R04463, EC 6.3.5.3). Catalysed by phosphoribosylformylglycinamidine synthase: 101768779, 101784162.
